One subsystem of AGORA 1.03 Coprococcus comes ATCC 27758, a genome-scale metabolic model of Coprococcus comes ATCC 27758: 18 reactions and 8 genes.

1. Hydrolysis of L-alanyl-L-aspartate
   L-alanyl-L-aspartate + Water <=> L-alanine + L-aspartate(1-)  (cytosol)
   Genes: (470146.3.peg.1146 and 470146.3.peg.1147) or 470146.3.peg.1442 or (470146.3.peg.1570 and 470146.3.peg.1571) or 470146.3.peg.1841 or 470146.3.peg.2281 or 470146.3.peg.327

2. Hydrolysis of L-alanyl-L-glutamine
   L-alanyl-L-glutamine + Water <=> L-alanine + L-glutamine  (cytosol)
   Genes: (470146.3.peg.1146 and 470146.3.peg.1147) or 470146.3.peg.1442 or (470146.3.peg.1570 and 470146.3.peg.1571) or 470146.3.peg.1841 or 470146.3.peg.2281 or 470146.3.peg.327

3. Hydrolysis of L-alanyl-L-glutamate
   L-alanyl-L-glutamate + Water <=> L-alanine + L-glutamate(1-)  (cytosol)
   Genes: (470146.3.peg.1146 and 470146.3.peg.1147) or 470146.3.peg.1442 or (470146.3.peg.1570 and 470146.3.peg.1571) or 470146.3.peg.1841 or 470146.3.peg.2281 or 470146.3.peg.327

4. Hydrolysis of L-alanylglycine
   L-alanylglycine + Water <=> L-alanine + Glycine  (cytosol)
   Genes: (470146.3.peg.1146 and 470146.3.peg.1147) or 470146.3.peg.1442 or (470146.3.peg.1570 and 470146.3.peg.1571) or 470146.3.peg.1841 or 470146.3.peg.2281 or 470146.3.peg.327

5. Hydrolysis of L-alanyl-L-histidine
   L-alanyl-L-histidine + Water <=> L-alanine + L-histidine  (cytosol)
   Genes: (470146.3.peg.1146 and 470146.3.peg.1147) or 470146.3.peg.1442 or (470146.3.peg.1570 and 470146.3.peg.1571) or 470146.3.peg.1841 or 470146.3.peg.2281 or 470146.3.peg.327

6. Hydrolysis of L-alanyl-L-leucine
   L-alanyl-L-leucine + Water <=> L-alanine + L-leucine  (cytosol)
   Genes: (470146.3.peg.1146 and 470146.3.peg.1147) or 470146.3.peg.1442 or (470146.3.peg.1570 and 470146.3.peg.1571) or 470146.3.peg.1841 or 470146.3.peg.2281 or 470146.3.peg.327

7. Hydrolysis of L-alanyl-L-threonine
   L-alanyl-L-threonine + Water <=> L-alanine + L-threonine  (cytosol)
   Genes: (470146.3.peg.1146 and 470146.3.peg.1147) or 470146.3.peg.1442 or (470146.3.peg.1570 and 470146.3.peg.1571) or 470146.3.peg.1841 or 470146.3.peg.2281 or 470146.3.peg.327

8. Hydrolysis of L-methionyl-L-alanine
   Water + L-methionyl-L-alanine <=> L-alanine + L-methionine  (cytosol)
   Genes: (470146.3.peg.1146 and 470146.3.peg.1147) or 470146.3.peg.1442 or (470146.3.peg.1570 and 470146.3.peg.1571) or 470146.3.peg.1841 or 470146.3.peg.2281 or 470146.3.peg.327

9. Hydrolysis of Glycyl-L-methionine
   Glycyl-L-methionine + Water <=> Glycine + L-methionine  (cytosol)
   Genes: (470146.3.peg.1146 and 470146.3.peg.1147) or 470146.3.peg.1442 or (470146.3.peg.1570 and 470146.3.peg.1571) or 470146.3.peg.1841 or 470146.3.peg.2281 or 470146.3.peg.327

10. Hydrolysis of Glycyl-L-asparagine
   Glycyl-L-asparagine + Water <=> L-asparagine + Glycine  (cytosol)
   Genes: (470146.3.peg.1146 and 470146.3.peg.1147) or 470146.3.peg.1442 or (470146.3.peg.1570 and 470146.3.peg.1571) or 470146.3.peg.1841 or 470146.3.peg.2281 or 470146.3.peg.327

11. Hydrolysis of Glycyl-L-aspartate
   Glycyl-L-aspartate + Water <=> L-aspartate(1-) + Glycine  (cytosol)
   Genes: (470146.3.peg.1146 and 470146.3.peg.1147) or 470146.3.peg.1442 or (470146.3.peg.1570 and 470146.3.peg.1571) or 470146.3.peg.1841 or 470146.3.peg.2281 or 470146.3.peg.327

12. Hydrolysis of Glycyl-L-glutamine
   Glycyl-L-glutamine + Water <=> L-glutamine + Glycine  (cytosol)
   Genes: (470146.3.peg.1146 and 470146.3.peg.1147) or 470146.3.peg.1442 or (470146.3.peg.1570 and 470146.3.peg.1571) or 470146.3.peg.1841 or 470146.3.peg.2281 or 470146.3.peg.327

13. Hydrolysis of Glycyl-L-glutamate
   Glycyl-L-glutamate + Water <=> L-glutamate(1-) + Glycine  (cytosol)
   Genes: (470146.3.peg.1146 and 470146.3.peg.1147) or 470146.3.peg.1442 or (470146.3.peg.1570 and 470146.3.peg.1571) or 470146.3.peg.1841 or 470146.3.peg.2281 or 470146.3.peg.327

14. Hydrolysis of Glycylleucine, EC 3.4.11.2
   Glycylleucine + Water <=> Glycine + L-leucine  (cytosol)
   Genes: (470146.3.peg.1146 and 470146.3.peg.1147) or 470146.3.peg.1442 or (470146.3.peg.1570 and 470146.3.peg.1571) or 470146.3.peg.1841 or 470146.3.peg.2281 or 470146.3.peg.327

15. Hydrolysis of Glycylphenylalanine, EC 3.4.11.2, 3.4.13
   Glycylphenylalanine + Water <=> Glycine + L-phenylalanine  (cytosol)
   Genes: (470146.3.peg.1146 and 470146.3.peg.1147) or 470146.3.peg.1442 or (470146.3.peg.1570 and 470146.3.peg.1571) or 470146.3.peg.1841 or 470146.3.peg.2281 or 470146.3.peg.327

16. Hydrolysis of Prolylglycine, EC 3.4.13.18
   Glycylproline + Water <=> Glycine + L-proline  (cytosol)
   Genes: (470146.3.peg.1146 and 470146.3.peg.1147) or 470146.3.peg.1442 or (470146.3.peg.1570 and 470146.3.peg.1571) or 470146.3.peg.1841 or 470146.3.peg.2281 or 470146.3.peg.327

17. Hydrolysis of Glycyl-L-tyrosine
   Glycyl-L-tyrosine + Water <=> Glycine + L-tyrosine  (cytosol)
   Genes: (470146.3.peg.1146 and 470146.3.peg.1147) or 470146.3.peg.1442 or (470146.3.peg.1570 and 470146.3.peg.1571) or 470146.3.peg.1841 or 470146.3.peg.2281 or 470146.3.peg.327

18. Gly-Cys aminopeptidase
   Gly-Cys + Water => L-cysteine + Glycine  (cytosol)
   Genes: (470146.3.peg.1146 and 470146.3.peg.1147) or 470146.3.peg.1442 or (470146.3.peg.1570 and 470146.3.peg.1571) or 470146.3.peg.1841 or 470146.3.peg.2281 or 470146.3.peg.327

Subsystem: Peptide metabolism